# Butanoate metabolism - Acidovorax sp. DW039
KEGG pathway aciq00650
Organism: Acidovorax sp. DW039 (Prokaryotes > Bacteria > Betaproteobacteria > Acidovorax)
Projected from a reference pathway through KEGG orthologs, so not all of it need apply to this organism.
Class: Metabolism > Carbohydrate metabolism

GABA (gamma-Aminobutyrate) shunt (module M00027, partly present):
Step 1: L-Glutamate => 4-Aminobutanoate. Reaction R00261. No gene is listed for this step.
Step 2: 4-Aminobutanoate <=> Succinate semialdehyde. 4-Aminobutanoate + 2-Oxoglutarate <=> Succinate semialdehyde + L-Glutamate (R01648, EC 2.6.1.19). Catalysed by 4-aminobutyrate aminotransferase / (S)-3-amino-2-methylpropionate transaminase / 5-aminovalerate transaminase: ACDW_28570; 5-aminovalerate/4-aminobutyrate aminotransferase: gabT (ACDW_20320).
Step 3: Succinate semialdehyde => Succinate. Succinate semialdehyde + NAD+ + H2O <=> Succinate + NADH + H+ (R00713, EC 1.2.1.16). Catalysed by succinate-semialdehyde dehydrogenase / glutarate-semialdehyde dehydrogenase: ACDW_17710, ACDW_20270, ACDW_31670, ACDW_41230, ACDW_44700. Alternatively: Succinate semialdehyde + NADP+ + H2O <=> Succinate + NADPH + H+ (R00714, EC 1.2.1.16, 1.2.1.79). Catalysed by succinate-semialdehyde dehydrogenase / glutarate-semialdehyde dehydrogenase: ACDW_17710, ACDW_20270, ACDW_31670, ACDW_41230, ACDW_44700.

Ketone body biosynthesis, acetyl-CoA => acetoacetate/3-hydroxybutyrate/acetone (module M00088, partly present):
Step 1: Acetyl-CoA <=> Acetoacetyl-CoA. 2 Acetyl-CoA <=> CoA + Acetoacetyl-CoA (R00238, EC 2.3.1.16, 2.3.1.9). Catalysed by acetyl-CoA C-acetyltransferase: ACDW_03020, ACDW_20420, ACDW_25300, ACDW_36590; acetyl-CoA acyltransferase: ACDW_07890, ACDW_20170.
Step 2: Acetoacetyl-CoA + Acetyl-CoA => (S)-3-Hydroxy-3-methylglutaryl-CoA. Reaction R01978. No gene is listed for this step.
Step 3: (S)-3-Hydroxy-3-methylglutaryl-CoA => Acetoacetate + Acetyl-CoA. (S)-3-Hydroxy-3-methylglutaryl-CoA <=> Acetyl-CoA + Acetoacetate (R01360, EC 4.1.3.4). Catalysed by hydroxymethylglutaryl-CoA lyase: ACDW_05790, ACDW_29700, ACDW_31280, ACDW_36340.
Step 4: Acetoacetate <=> (R)-3-Hydroxybutanoate. (R)-3-Hydroxybutanoate + NAD+ <=> Acetoacetate + NADH + H+ (R01361, EC 1.1.1.30). Catalysed by 3-hydroxybutyrate dehydrogenase: ACDW_29810.
Step 5: From the product of step 3: Acetoacetate => Acetone. Reaction R01366. No gene is listed for this step.

Further reactions:
- Acetoacetate <=> Acetoacetyl-CoA. Succinyl-CoA + Acetoacetate <=> Succinate + Acetoacetyl-CoA (R00410, EC 2.8.3.5). Catalysed by 3-oxoacid CoA-transferase subunit A: ACDW_20740; 3-oxoacid CoA-transferase subunit B: ACDW_20750.
- Acetoacetate => Acetoacetyl-CoA. ATP + Acetoacetate + CoA <=> AMP + Diphosphate + Acetoacetyl-CoA (R01357, EC 6.2.1.16). Catalysed by acetoacetyl-CoA synthetase: ACDW_01990.
- Succinate <=> Fumarate. Quinone + Succinate <=> Hydroquinone + Fumarate (R02164, EC 1.3.5.1). Catalysed by succinate dehydrogenase flavoprotein subunit: ACDW_18680; succinate dehydrogenase iron-sulfur subunit: ACDW_18670; succinate dehydrogenase cytochrome b subunit: sdhC (ACDW_18700); succinate dehydrogenase membrane anchor subunit: sdhD (ACDW_18690).
- (R)-Malate <=> Pyruvate. (R)-Malate + NAD+ <=> Pyruvate + CO2 + NADH + H+ (R00215, EC 1.1.1.83). Catalysed by tartrate dehydrogenase/decarboxylase / D-malate dehydrogenase: ACDW_15780, ACDW_17790, ACDW_44690.
- Pyruvate => (S)-2-Acetolactate. (S)-2-Acetolactate + CO2 <=> 2 Pyruvate (R00226, EC 2.2.1.6). Catalysed by acetolactate synthase I/II/III large subunit: ACDW_25670, ACDW_33780, ACDW_44230; acetolactate synthase I/III small subunit: ilvN (ACDW_25660).
- Butanoyl-CoA => Crotonoyl-CoA. Butanoyl-CoA + FAD <=> FADH2 + Crotonoyl-CoA (R01175, EC 1.3.8.1). Catalysed by butyryl-CoA dehydrogenase: ACDW_36550.
- Crotonoyl-CoA <=> (S)-3-Hydroxybutanoyl-CoA. (S)-3-Hydroxybutanoyl-CoA <=> Crotonoyl-CoA + H2O (R03026, EC 4.2.1.17). Catalysed by enoyl-CoA hydratase: ACDW_12720, ACDW_43790.
- (S)-3-Hydroxybutanoyl-CoA <=> Acetoacetyl-CoA. (S)-3-Hydroxybutanoyl-CoA + NAD+ <=> Acetoacetyl-CoA + NADH + H+ (R01975, EC 1.1.1.35). Catalysed by 3-hydroxyacyl-CoA dehydrogenase: ACDW_07550, ACDW_07880, ACDW_20160.
- (S)-3-Hydroxybutanoyl-CoA <=> Acetoacetyl-CoA. (S)-3-Hydroxybutanoyl-CoA + NADP+ <=> Acetoacetyl-CoA + NADPH + H+ (R01976, EC 1.1.1.157). Catalysed by 3-hydroxybutyryl-CoA dehydrogenase: ACDW_06240, ACDW_24950, ACDW_36360.
- (R)-3-Hydroxybutanoyl-CoA <=> Acetoacetyl-CoA. (R)-3-Hydroxybutanoyl-CoA + NADP+ <=> Acetoacetyl-CoA + NADPH + H+ (R01977, EC 1.1.1.36). Catalysed by acetoacetyl-CoA reductase: phbB (ACDW_25290).
- (R)-3-Hydroxybutanoyl-CoA <=> Poly-beta-hydroxybutyrate. n (R)-3-Hydroxybutanoyl-CoA <=> Poly-beta-hydroxybutyrate + n CoA (R04254, EC 2.3.1.304). Catalysed by poly[(R)-3-hydroxyalkanoate] polymerase subunit PhaC: phaC (ACDW_25310).
- Poly-beta-hydroxybutyrate <=> (R)-3-((R)-3-Hydroxybutanoyloxy)butanoate. Poly-beta-hydroxybutyrate + H2O <=> Poly[(R)-3-hydroxybutanoate]x + (R)-3-((R)-3-Hydroxybutanoyloxy)butanoate (R05118, EC 3.1.1.75). Catalysed by poly(3-hydroxybutyrate) depolymerase: ACDW_23630.
- (R)-3-((R)-3-Hydroxybutanoyloxy)butanoate <=> (R)-3-Hydroxybutanoate. (R)-3-((R)-3-Hydroxybutanoyloxy)butanoate + H2O <=> 2 (R)-3-Hydroxybutanoate (R00048, EC 3.1.1.22). Catalysed by hydroxybutyrate-dimer hydrolase: ACDW_27710.
- 4-Hydroxybutanoic acid <=> Succinate semialdehyde. 4-Hydroxybutanoic acid + NAD+ <=> Succinate semialdehyde + NADH + H+ (R01644, EC 1.1.1.61). Catalysed by 4-hydroxybutyrate dehydrogenase: ACDW_24800.
- Succinyl-CoA <=> Succinate. Succinyl-CoA + Acetate <=> Acetyl-CoA + Succinate (R10343, EC 2.8.3.18). Catalysed by succinyl-CoA:acetate CoA-transferase: ACDW_01700.
